One subsystem of AGORA 1.03 Streptococcus sp. 2_1_36FAA, a genome-scale metabolic model of Streptococcus sp. 2_1_36FAA: 28 reactions and 16 genes.

1. 4-amino-4-deoxychorismate synthase, EC 2.6.1.85
   chorismate + L-glutamine → 4-amino-4-deoxychorismate + L-glutamate(1-)  (cytosol)
   Genes: 469609.3.peg.1144 or 469609.3.peg.1144 or 469609.3.peg.325

2. 4-aminobenzoate synthase, EC 4.1.3.38
   4-amino-4-deoxychorismate → 4-Aminobenzoate + H+ + pyruvate  (cytosol)
   Genes: 469609.3.peg.325

3. dihydropteroate synthase
   2-Amino-4-hydroxy-6-hydroxymethyl-7,8-dihydropteridine + 4-Aminobenzoate → Dihydropteroate + H2O  (cytosol)
   Genes: 469609.3.peg.2109

4. dihydrofolate synthase, EC 6.3.2.12, 6.3.2.17
   ATP + Dihydropteroate + L-glutamate(1-) → ADP + 7,8-Dihydrofolate + H+ + phosphate  (cytosol)
   Genes: 469609.3.peg.2014 or 469609.3.peg.2108

5. dihydrofolate reductase
   7,8-Dihydrofolate + NADP+ ⇌ Folate + NADPH  (cytosol)
   Genes: 469609.3.peg.368 or 469609.3.peg.671

6. Dihydrofolate Reductase, EC 1.5.1.3
   7,8-Dihydrofolate + H+ + NADPH ⇌ NADP+ + 5,6,7,8-Tetrahydrofolate  (cytosol)
   Genes: 469609.3.peg.368 or 469609.3.peg.671

7. Folylpolyglutamate Synthetase
   ATP + 4 L-glutamate(1-) + 5,6,7,8-Tetrahydrofolate → pentaglutamyl folate (THF) + ADP + 3 H2O + H+ + phosphate  (cytosol)
   Genes: 469609.3.peg.2014 or 469609.3.peg.2108

8. TetrahydrofolateL-glutamate gamma-ligase (ADP-forming), EC 6.3.2.17
   ATP + L-glutamate(1-) + 5,6,7,8-Tetrahydrofolate → ADP + H+ + phosphate + Tetrahydrofolyl-[Glu](2)  (cytosol)
   Genes: 469609.3.peg.2014 or 469609.3.peg.2108

9. Formate-Tetrahydrofolate Ligase
   ATP + Formate + 5,6,7,8-Tetrahydrofolate → 10-Formyltetrahydrofolate + ADP + phosphate  (cytosol)
   Genes: 469609.3.peg.1182 or 469609.3.peg.1828

10. Folylpolyglutamate Synthetase (10Fthf)
   10-Formyltetrahydrofolate + ATP + 4 L-glutamate(1-) → 10-formyltetrahydrofolate-[Glu](5) + ADP + 3 H2O + H+ + phosphate  (cytosol)
   Genes: 469609.3.peg.2014 or 469609.3.peg.2108

11. Methenyltetrahydrofolate Cyclohydrolase, EC 1.5.1.15, 3.5.4.9
   H2O + 5,10-Methenyltetrahydrofolate ⇌ 10-Formyltetrahydrofolate + H+  (cytosol)
   Genes: 469609.3.peg.1112 or 469609.3.peg.1182 or 469609.3.peg.1828

12. Glutamate formiminotransferase (EC 2.1.2.5) @ Glutamate formyltransferase
   5-Formiminotetrahydrofolate + L-glutamate(1-) ⇌ N-Formimidoyl-L-glutamate + H+ + 5,6,7,8-Tetrahydrofolate  (cytosol)
   Genes: 469609.3.peg.1826

13. dihydropteroate synthase, EC 2.5.1.15
   4-Aminobenzoate + 6-hydroxymethyl-dihydropterin pyrophosphate → Dihydropteroate + Diphosphate  (cytosol)
   Genes: 469609.3.peg.2109

14. dihydropteroate synthase, EC 2.5.1.15
   2-Amino-4-hydroxy-6-hydroxymethyl-7,8-dihydropteridine diphosphate + 4-Aminobenzoate → Dihydropteroate + Diphosphate  (cytosol)
   Genes: 469609.3.peg.2109

15. alkaline phosphatase (Dihydroneopterin), EC 3.1.3.1
   7,8-dihydroneopterin 3-triphosphate(4-) + 3 H2O → Dihydroneopterin + 2 H+ + 3 phosphate  (cytosol)

16. dihydroneopterin aldolase
   Dihydroneopterin → 2-Amino-4-hydroxy-6-hydroxymethyl-7,8-dihydropteridine + glycolaldehyde  (cytosol)
   Genes: 469609.3.peg.2107

17. 2-amino-4-hydroxy-6-hydroxymethyldihydropteridine diphosphokinase
   2-Amino-4-hydroxy-6-hydroxymethyl-7,8-dihydropteridine + ATP → 2-Amino-4-hydroxy-6-hydroxymethyl-7,8-dihydropteridine diphosphate + AMP + H+  (cytosol)
   Genes: 469609.3.peg.2107

18. dihydroneopterin aldolase
   Dihydroneopterin → 6-hydroxymethyl dihydropterin + glycolaldehyde  (cytosol)
   Genes: 469609.3.peg.2107

19. 6-hydroxymethyl-dihydropterin pyrophosphokinase, EC 2.7.6.3
   6-hydroxymethyl dihydropterin + ATP → 6-hydroxymethyl-dihydropterin pyrophosphate + AMP + H+  (cytosol)
   Genes: 469609.3.peg.2107

20. Formiminotetrahydrofolate Cyclodeaminase (Ec 4.3.1.4)
   5-Formiminotetrahydrofolate + 2 H+ ⇌ 5,10-Methenyltetrahydrofolate + Ammonium  (cytosol)
   Genes: 469609.3.peg.1827

21. Methylenetetrahydrofolate Dehydrogenase (NADP), EC 1.5.1.5
   5,10-Methylenetetrahydrofolate + NADP+ ⇌ 5,10-Methenyltetrahydrofolate + NADPH  (cytosol)
   Genes: 469609.3.peg.1112

22. 5-Formethyltetrahydrofolate Cyclo-Ligase, EC 6.3.3.2
   5-formyltetrahydrofolate(2-) + ATP → ADP + 5,10-Methenyltetrahydrofolate + phosphate  (cytosol)
   Genes: 469609.3.peg.172

23. methylenetetrahydrofolate reductase NADPH2
   5-Methyltetrahydrofolate + NADP+ ⇌ 2 H+ + 5,10-Methylenetetrahydrofolate + NADPH  (cytosol)
   Genes: 469609.3.peg.329

24. 5-Methyltetrahydrofolate:NAD+ Oxidoreductase / Ec:1.5.1.20
   5-Methyltetrahydrofolate + NAD+ ⇌ 2 H+ + 5,10-Methylenetetrahydrofolate + NADH  (cytosol)
   Genes: 469609.3.peg.329

25. GTP 7, 8-8, 9-Dihydrolase, EC 3.5.4.16
   GTP + H2O → Formamidopyrimidine nucleoside triphosphate  (cytosol)
   Genes: 469609.3.peg.2077

26. Formamidopyrimidine Nucleoside Triphosphate 7, 8-8, 9-Dihydrolase, EC 3.5.4.16
   Formamidopyrimidine nucleoside triphosphate + H2O → 2,5-Diaminopyrimidine nucleoside triphosphate + Formate + H+  (cytosol)
   Genes: 469609.3.peg.2077

27. GTP 7, 8-8, 9-Dihydrolase, EC 3.5.4.16
   2,5-Diaminopyrimidine nucleoside triphosphate → 2,5-Diamino-6-(5-triphosphoryl-3,4-trihydroxy-2-oxopentyl)- amino-4-oxopyrimidine  (cytosol)
   Genes: 469609.3.peg.2077

28. 2-Amino-4-Hydroxy-6- (Erythro-1, 2, 3-Trihydroxypropyl) Dihydropteridine Triphosphate 7, 8-8, 9-Dihydrolase, EC 3.5.4.16
   7,8-dihydroneopterin 3-triphosphate(4-) + H2O → 2,5-Diamino-6-(5-triphosphoryl-3,4-trihydroxy-2-oxopentyl)- amino-4-oxopyrimidine  (cytosol)
   Genes: 469609.3.peg.2077

Subsystem: Folate metabolism